One subsystem of SRR22360818_bin.14 (ParkinsonLab/Chicken_microbiome), a genome-scale metabolic model of an organism or community that the file does not name: 17 reactions and 1 gene.
The model file names no subsystems; reactions are grouped by the subsystem or pathway that their identifiers have in BiGG, VMH, KEGG or MetaCyc, so a group may be only a fragment of its pathway.

1. Ethanol:NAD+ oxidoreductase, EC 1.1.1.1
   NAD + Ethanol <=> H+ + NADH + Acetaldehyde  (cytosol)
   Genes: k141_3575_28_1266
   KEGG R00754; MetaNetX MNXR95725

2. Glycerol:NAD+ oxidoreductase, EC 1.1.1.1
   NAD + Glycerol <=> H+ + NADH + D-Glyceraldehyde  (cytosol)
   Genes: k141_3575_28_1266
   KEGG R01036; MetaNetX MNXR95709

3. Retinol:NAD+ oxidoreductase, EC 1.1.1.1
   NAD + Retinol <=> H+ + NADH + Retinal  (cytosol)
   Genes: k141_3575_28_1266
   KEGG R02124; MetaNetX MNXR103439

4. Propane-1,3-diol:NAD+ 1-oxidoreductase, EC 1.1.1.1
   H+ + NADH + Propanal <=> NAD + Optal  (cytosol)
   Genes: k141_3575_28_1266
   KEGG R02377; MetaNetX MNXR95727

5. Phenylethylalcohol:NAD+ oxidoreductase, EC 1.1.1.1
   NAD + 2-phenylethanol <=> H+ + NADH + alpha-Tolualdehyde  (cytosol)
   Genes: k141_3575_28_1266
   KEGG R02611; MetaNetX MNXR95722

6. 4-Hydroxyphenylethanol:NAD+ oxidoreductase, EC 1.1.1.1
   NAD + Tyrosol <=> H+ + NADH + 4-Hydroxyphenylacetaldehyde  (cytosol)
   Genes: k141_3575_28_1266
   KEGG R04304; MetaNetX MNXR108795

7. rxn03282, EC 1.1.1.1
   NAD + 5beta-Cholestane-3alpha,7alpha,26-triol <=> H+ + NADH + 3alpha,7alpha-Dihydroxy-5beta-cholestan-26-al  (cytosol)
   Genes: k141_3575_28_1266
   KEGG R04805; MetaNetX MNXR109129

8. 3,4-Dihydroxyphenylethyleneglycol:NAD+ oxidoreductase, EC 1.1.1.1
   NAD + 3,4-Dihydroxyphenylethyleneglycol <=> H+ + NADH + 3,4-Dihydroxymandelaldehyde  (cytosol)
   Genes: k141_3575_28_1266
   KEGG R04880; MetaNetX MNXR94833

9. 3-Methylbutanol:NAD(P) oxidoreductase, EC 1.1.1.1
   NAD + Isoamyl alcohol <=> H+ + NADH + 3-Methylbutanal  (cytosol)
   Genes: k141_3575_28_1266
   MetaNetX MNXR95720

10. 1-hydroxymethylnaphthalene:NAD+ oxidoreductase, EC 1.1.1.1
   NAD + 1-Naphthalenemethanol <=> H+ + NADH + 1-Naphthaldehyde  (cytosol)
   Genes: k141_3575_28_1266
   KEGG R06917; MetaNetX MNXR110642

11. (2-naphthyl)methanol:NAD+ oxidoreductase, EC 1.1.1.1
   NAD + (2-Naphthyl)methanol <=> H+ + NADH + 2-Naphthaldehyde  (cytosol)
   Genes: k141_3575_28_1266
   KEGG R06927; MetaNetX MNXR110652

12. Trichloroethanol:NAD+ oxidoreductase, EC 1.1.1.1
   H+ + NADH + Chloral hydrate => H2O + NAD + Trichloroethanol  (cytosol)
   Genes: k141_3575_28_1266
   KEGG R07105; MetaNetX MNXR110813

13. alcophosphamide:NAD+ oxidoreductase, EC 1.1.1.1
   H+ + NADH + Aldophosphamide <=> NAD + Alcophosphamide  (cytosol)
   Genes: k141_3575_28_1266
   KEGG R08281; MetaNetX MNXR111836

14. 2-phenyl-1,3-propanediol monocarbamate:NAD+ oxidoreductase, EC 1.1.1.1
   NAD + 2-Phenyl-1,3-propanediol monocarbamate <=> H+ + NADH + 3-Carbamoyl-2-phenylpropionaldehyde  (cytosol)
   Genes: k141_3575_28_1266
   KEGG R08306; MetaNetX MNXR111858

15. 4-hydroxy-5-phenyltetrahydro-1,3-oxazin-2-one:NAD+ oxidoreductase, EC 1.1.1.1
   NAD + 4-Hydroxy-5-phenyltetrahydro-1,3-oxazin-2-one <=> H+ + NADH + 5-Phenyl-1,3-oxazinane-2,4-dione  (cytosol)
   Genes: k141_3575_28_1266
   KEGG R08310; MetaNetX MNXR111862

16. trans-3-Chloro-2-propene-1-ol:NAD+ oxidoreductase, EC 1.1.1.1
   NAD + trans-3-Chloro-2-propene-1-ol <=> H+ + NADH + 3-Chloroallyl aldehyde  (cytosol)
   Genes: k141_3575_28_1266
   KEGG R05233; MetaNetX MNXR109409

17. cis-3-Chloro-2-propene-1-ol:NAD+ oxidoreductase, EC 1.1.1.1
   NAD + cis-3-Chloro-2-propene-1-ol <=> H+ + NADH + cis-3-Chloroallyl aldehyde  (cytosol)
   Genes: k141_3575_28_1266
   KEGG R05234; MetaNetX MNXR109410

Subsystem: ethanol degradation I